De Novo Triacylglycerol Biosynthesis TG(18:1(9Z)/22:5(4Z,7Z,10Z,13Z,16Z)/24:1(15Z)) (SMP0090640, PW091660)

Organism: Rattus norvegicus
Category: Metabolic

Steps:
1. NADH + Dihydroxyacetone phosphate + Hydrogen Ion => NAD + Glycerol 3-phosphate; enzyme: Glycerol-3-phosphate dehydrogenase [NAD(+)], cytoplasmic (Gpd1l)
2. Oleoyl-CoA + Glycerol 3-phosphate => Coenzyme A + LPA(18:1(9Z)/0:0); enzyme: Glycerol-3-phosphate acyltransferase 2, mitochondrial (Gpat2)
3. Transport: LPA(18:1(9Z)/0:0) [Mitochondrial Outer Membrane] => LPA(18:1(9Z)/0:0) [Endoplasmic Reticulum Membrane]
4. Osbondoyl-CoA + LPA(18:1(9Z)/0:0) => Coenzyme A + PA(18:1(9Z)/22:5(4Z,7Z,10Z,13Z,16Z)); enzyme: 1-acylglycerol-3-phosphate O-acyltransferase 1
5. Water + PA(18:1(9Z)/22:5(4Z,7Z,10Z,13Z,16Z)) => DG(18:1(9Z)/22:5(4Z,7Z,10Z,13Z,16Z)/0:0) + Phosphate; enzyme: Lipin 2
6. Nervonoyl-CoA + DG(18:1(9Z)/22:5(4Z,7Z,10Z,13Z,16Z)/0:0) => Coenzyme A + TG(18:1(9Z)/22:5(4Z,7Z,10Z,13Z,16Z)/24:1(15Z)); enzyme: Diacylglycerol O-acyltransferase (Dgat1)

Linked pathways:
Glycolysis via Dihydroxyacetone phosphate

Proteins:
Glycerol-3-phosphate dehydrogenase [NAD(+)] (Gpd1l, D3ZAP9); Glycerol-3-phosphate acyltransferase 2, mitochondrial (Gpat2, D3ZI76); 1-acylglycerol-3-phosphate O-acyltransferase 1; Lipin 2; Diacylglycerol O-acyltransferase 1 (Dgat1, Q9ERM3)

Metabolites:
Coenzyme A; DG(18:1(9Z)/22:5(4Z,7Z,10Z,13Z,16Z)/0:0); Dihydroxyacetone phosphate; Glycerol 3-phosphate; Hydrogen Ion; LPA(18:1(9Z)/0:0); NAD; NADH; Nervonoyl-CoA; Oleoyl-CoA; Osbondoyl-CoA; PA(18:1(9Z)/22:5(4Z,7Z,10Z,13Z,16Z)); Phosphate; TG(18:1(9Z)/22:5(4Z,7Z,10Z,13Z,16Z)/24:1(15Z)); Water

Description:
A triglyceride (TG, triacylglycerol, TAG, or triacylglyceride) is an ester derived from glycerol and three fatty acids. Triglycerides are the main constituents of body fat in humans and other animals, as well as vegetable fat. They are also present in the blood to enable the bidirectional transference of adipose fat and blood glucose from the liver, and are a major component of human skin oils (Wikipedia). De novo biosynthesis of triglycerides is also known as the phosphatidic acid pathway, and it is mainly associated with the liver and adipose tissue. All membrane-localized enzymes are coloured dark green in the image. First, dihydroxyacetone phosphate (or glycerone phosphate) from glycolysis is used by the cytosolic enzyme glycerol-3-phosphate dehydrogenase [NAD(+)] to synthesize sn-glycerol 3-phosphate. Second, the mitochondrial outer membrane enzyme glycerol-3-phosphate acyltransferase esterifies an acyl-group to the sn-1 position of sn-glycerol 3-phosphate to form 1-acyl-sn-glycerol 3-phosphate (lysophosphatidic acid or LPA). The next three steps are localized to the endoplasmic reticulum membrane. The enzyme 1-acyl-sn-glycerol-3-phosphate acyltransferase converts LPA into phosphatidic acid (1,2-diacyl-sn-glycerol 3-phosphate) by esterifying an acyl-group to the sn-2 position of the glycerol backbone. Next, magnesium-dependent phosphatidate phosphatase catalyzes the conversion of phosphatidic acid into diacylglycerol. Last, the enzyme diacylglycerol O-acyltransferase synthesizes triacylglycerol from diacylglycerol and a fatty acyl-CoA.